De Novo Triacylglycerol Biosynthesis TG(18:4(6Z,9Z,12Z,15Z)/20:3(5Z,8Z,11Z)/22:0) (SMP0091356, PW092376)

Organism: Rattus norvegicus
Category: Metabolic

Description:
A triglyceride (TG, triacylglycerol, TAG, or triacylglyceride) is an ester derived from glycerol and three fatty acids. Triglycerides are the main constituents of body fat in humans and other animals, as well as vegetable fat. They are also present in the blood to enable the bidirectional transference of adipose fat and blood glucose from the liver, and are a major component of human skin oils (Wikipedia). De novo biosynthesis of triglycerides is also known as the phosphatidic acid pathway, and it is mainly associated with the liver and adipose tissue. All membrane-localized enzymes are coloured dark green in the image. First, dihydroxyacetone phosphate (or glycerone phosphate) from glycolysis is used by the cytosolic enzyme glycerol-3-phosphate dehydrogenase [NAD(+)] to synthesize sn-glycerol 3-phosphate. Second, the mitochondrial outer membrane enzyme glycerol-3-phosphate acyltransferase esterifies an acyl-group to the sn-1 position of sn-glycerol 3-phosphate to form 1-acyl-sn-glycerol 3-phosphate (lysophosphatidic acid or LPA). The next three steps are localized to the endoplasmic reticulum membrane. The enzyme 1-acyl-sn-glycerol-3-phosphate acyltransferase converts LPA into phosphatidic acid (1,2-diacyl-sn-glycerol 3-phosphate) by esterifying an acyl-group to the sn-2 position of the glycerol backbone. Next, magnesium-dependent phosphatidate phosphatase catalyzes the conversion of phosphatidic acid into diacylglycerol. Last, the enzyme diacylglycerol O-acyltransferase synthesizes triacylglycerol from diacylglycerol and a fatty acyl-CoA.

Proteins:
Glycerol-3-phosphate dehydrogenase [NAD(+)] (Gpd1l, D3ZAP9); Glycerol-3-phosphate acyltransferase 2, mitochondrial (Gpat2, D3ZI76); 1-acylglycerol-3-phosphate O-acyltransferase 1; Lipin 2; Diacylglycerol O-acyltransferase 1 (Dgat1, Q9ERM3)

Metabolites:
Coenzyme A; DG(18:4(6Z,9Z,12Z,15Z)/20:3(5Z,8Z,11Z)/0:0); Dihydroxyacetone phosphate; Docosanoyl-CoA; Glycerol 3-phosphate; Hydrogen Ion; LPA(18:4(6Z,9Z,12Z,15Z)/0:0); Meadoyl-CoA; NAD; NADH; PA(18:4(6Z,9Z,12Z,15Z)/20:3(5Z,8Z,11Z)); Phosphate; Stearidonoyl-CoA; TG(18:4(6Z,9Z,12Z,15Z)/20:3(5Z,8Z,11Z)/22:0); Water

Reactions:
1. NADH + Dihydroxyacetone phosphate + Hydrogen Ion => NAD + Glycerol 3-phosphate; catalyst: Glycerol-3-phosphate dehydrogenase [NAD(+)], cytoplasmic (Gpd1l)
2. Glycerol 3-phosphate + Stearidonoyl-CoA => Coenzyme A + LPA(18:4(6Z,9Z,12Z,15Z)/0:0); catalyst: Glycerol-3-phosphate acyltransferase 2, mitochondrial (Gpat2)
3. Transport: LPA(18:4(6Z,9Z,12Z,15Z)/0:0) [Mitochondrial Outer Membrane] => LPA(18:4(6Z,9Z,12Z,15Z)/0:0) [Endoplasmic Reticulum Membrane]
4. LPA(18:4(6Z,9Z,12Z,15Z)/0:0) + Meadoyl-CoA => Coenzyme A + PA(18:4(6Z,9Z,12Z,15Z)/20:3(5Z,8Z,11Z)); catalyst: 1-acylglycerol-3-phosphate O-acyltransferase 1
5. Water + PA(18:4(6Z,9Z,12Z,15Z)/20:3(5Z,8Z,11Z)) => DG(18:4(6Z,9Z,12Z,15Z)/20:3(5Z,8Z,11Z)/0:0) + Phosphate; catalyst: Lipin 2
6. Docosanoyl-CoA + DG(18:4(6Z,9Z,12Z,15Z)/20:3(5Z,8Z,11Z)/0:0) => Coenzyme A + TG(18:4(6Z,9Z,12Z,15Z)/20:3(5Z,8Z,11Z)/22:0); catalyst: Diacylglycerol O-acyltransferase (Dgat1)

Linked pathways:
Glycolysis via Dihydroxyacetone phosphate